2-Oxocarboxylic acid metabolism - Thermodesulfatator indicus
KEGG pathway tid01210
Organism: Thermodesulfatator indicus (Prokaryotes > Bacteria > Thermodesulfobacteriota > Thermodesulfatator)
Projected from a reference pathway through KEGG orthologs, so not all of it need apply to this organism.
Class: Pathway map

2-Oxocarboxylic acids, also called 2-oxo acids and alpha-keto acids, are the most elementary set of metabolites that includes pyruvate (2-oxopropanoate), 2-oxobutanoate, oxaloacetate (2-oxosuccinate) and 2-oxoglutarate. This diagram illustrates the architecture of chain extension and modification reaction modules for 2-oxocarboxylic acids. The chain extension module RM001 is a tricarboxylic pathway where acetyl-CoA derived carbon is used to extend the chain length by one. The chain modification modules RM002 (including RM032) and RM033, together with a reductive amination step (RC00006 or RC00036), generate basic and branched-chain amino acids, respectively. The modification module RM030 is used in the biosynthesis of glucosinolates, a class of plant secondary metabolites, for conversion to oxime followed by addition of thio-glucose moiety. Furthermore, the chain extension from 2-oxoadipate to 2-oxosuberate is followed by coenzyme B biosynthesis in methonogenic archaea.

Valine/isoleucine biosynthesis, pyruvate => valine / 2-oxobutanoate => isoleucine (module M00019, complete in this genome):
1. Pyruvate => (S)-2-Acetolactate. (S)-2-Acetolactate + CO2 <=> 2 Pyruvate (R00226, EC 2.2.1.6). Catalysed by acetolactate synthase I/II/III large subunit: Thein_1918; acetolactate synthase I/III small subunit: Thein_1919.
2. (S)-2-Acetolactate <=> 3-Hydroxy-3-methyl-2-oxobutanoic acid (R05071, EC 1.1.1.86). Catalysed by ketol-acid reductoisomerase: Thein_1849.
3. 3-Hydroxy-3-methyl-2-oxobutanoic acid => (R)-2,3-Dihydroxy-3-methylbutanoate. (R)-2,3-Dihydroxy-3-methylbutanoate + NADP+ <=> 3-Hydroxy-3-methyl-2-oxobutanoic acid + NADPH + H+ (R04440, EC 1.1.1.86). Catalysed by ketol-acid reductoisomerase: Thein_1849.
  Alternative to steps 2-3: (S)-2-Acetolactate => (R)-2,3-Dihydroxy-3-methylbutanoate. (R)-2,3-Dihydroxy-3-methylbutanoate + NADP+ <=> (S)-2-Acetolactate + NADPH + H+ (R04439, EC 1.1.1.86). Catalysed by ketol-acid reductoisomerase: Thein_1849.
4. (R)-2,3-Dihydroxy-3-methylbutanoate => 3-Methyl-2-oxobutanoic acid. (R)-2,3-Dihydroxy-3-methylbutanoate <=> 3-Methyl-2-oxobutanoic acid + H2O (R04441, EC 4.2.1.9). Catalysed by dihydroxy-acid dehydratase: Thein_0006.
5. 3-Methyl-2-oxobutanoic acid <=> L-Valine. L-Valine + 2-Oxoglutarate <=> 3-Methyl-2-oxobutanoic acid + L-Glutamate (R01214, EC 2.6.1.42). Catalysed by branched-chain amino acid aminotransferase: Thein_1369.
6. New starting compound: 2-Oxobutanoate => (S)-2-Aceto-2-hydroxybutanoate. Pyruvate + 2-Oxobutanoate <=> (S)-2-Aceto-2-hydroxybutanoate + CO2 (R08648, EC 2.2.1.6). Catalysed by acetolactate synthase I/II/III large subunit: Thein_1918; acetolactate synthase I/III small subunit: Thein_1919.
7. (S)-2-Aceto-2-hydroxybutanoate <=> (R)-3-Hydroxy-3-methyl-2-oxopentanoate (R05069, EC 1.1.1.86). Catalysed by ketol-acid reductoisomerase: Thein_1849.
8. (R)-3-Hydroxy-3-methyl-2-oxopentanoate => (R)-2,3-Dihydroxy-3-methylpentanoate. (R)-2,3-Dihydroxy-3-methylpentanoate + NADP+ <=> (R)-3-Hydroxy-3-methyl-2-oxopentanoate + NADPH + H+ (R05068, EC 1.1.1.86). Catalysed by ketol-acid reductoisomerase: Thein_1849.
9. (R)-2,3-Dihydroxy-3-methylpentanoate => (S)-3-Methyl-2-oxopentanoic acid. (R)-2,3-Dihydroxy-3-methylpentanoate <=> (S)-3-Methyl-2-oxopentanoic acid + H2O (R05070, EC 4.2.1.9). Catalysed by dihydroxy-acid dehydratase: Thein_0006.
10. (S)-3-Methyl-2-oxopentanoic acid <=> L-Isoleucine. L-Isoleucine + 2-Oxoglutarate <=> (S)-3-Methyl-2-oxopentanoic acid + L-Glutamate (R02199, EC 2.6.1.42). Catalysed by branched-chain amino acid aminotransferase: Thein_1369.

Ornithine biosynthesis, glutamate => ornithine (module M00028, complete in this genome):
1. L-Glutamate => N-Acetyl-L-glutamate. Acetyl-CoA + L-Glutamate <=> CoA + N-Acetyl-L-glutamate (R00259, EC 2.3.1.1). Catalysed by amino-acid N-acetyltransferase: Thein_0807; glutamate N-acetyltransferase / amino-acid N-acetyltransferase: Thein_0768.
2. N-Acetyl-L-glutamate => N-Acetyl-L-glutamate 5-phosphate. ATP + N-Acetyl-L-glutamate <=> ADP + N-Acetyl-L-glutamate 5-phosphate (R02649, EC 2.7.2.8). Catalysed by acetylglutamate kinase: Thein_0474.
3. N-Acetyl-L-glutamate 5-phosphate => N-Acetyl-L-glutamate 5-semialdehyde. N-Acetyl-L-glutamate 5-semialdehyde + Orthophosphate + NADP+ <=> N-Acetyl-L-glutamate 5-phosphate + NADPH + H+ (R03443, EC 1.2.1.38). Catalysed by N-acetyl-gamma-glutamyl-phosphate reductase: Thein_1375.
4. N-Acetyl-L-glutamate 5-semialdehyde => N-Acetylornithine. N-Acetylornithine + 2-Oxoglutarate <=> N-Acetyl-L-glutamate 5-semialdehyde + L-Glutamate (R02283, EC 2.6.1.11). Catalysed by acetylornithine/N-succinyldiaminopimelate aminotransferase: Thein_0994.
5. N-Acetylornithine => L-Ornithine. N-Acetylornithine + H2O <=> Acetate + L-Ornithine (R00669, EC 3.5.1.16). Catalysed by acetylornithine deacetylase: Thein_0954. Alternatively: N-Acetylornithine + L-Glutamate <=> L-Ornithine + N-Acetyl-L-glutamate (R02282, EC 2.3.1.35). Catalysed by glutamate N-acetyltransferase / amino-acid N-acetyltransferase: Thein_0768.

Citrate cycle, first carbon oxidation, oxaloacetate => 2-oxoglutarate (module M00010, complete in this genome):
1. Oxaloacetate + Acetyl-CoA => Citrate. Citrate + CoA <=> Acetyl-CoA + H2O + Oxaloacetate (R00351, EC 2.3.3.3). Catalysed by citrate (Re)-synthase: Thein_0064.
2. Citrate => Isocitrate. Reaction R01325 then R01900 or R01324. No gene is listed for this step.
3. Isocitrate => 2-Oxoglutarate. Isocitrate + NADP+ <=> Oxalosuccinate + NADPH + H+ (R01899, EC 1.1.1.42). Catalysed by isocitrate dehydrogenase: Thein_1828. Then: Oxalosuccinate <=> 2-Oxoglutarate + CO2 (R00268, EC 1.1.1.42). Catalysed by isocitrate dehydrogenase: Thein_1828. Alternatively: Isocitrate + NADP+ <=> 2-Oxoglutarate + CO2 + NADPH + H+ (R00267, EC 1.1.1.42). Catalysed by isocitrate dehydrogenase: Thein_1828.

Leucine biosynthesis, 2-oxoisovalerate => 2-oxoisocaproate (module M00432, complete in this genome):
1. 3-Methyl-2-oxobutanoic acid + Acetyl-CoA => alpha-Isopropylmalate. alpha-Isopropylmalate + CoA <=> Acetyl-CoA + 3-Methyl-2-oxobutanoic acid + H2O (R01213, EC 2.3.3.13). Catalysed by 2-isopropylmalate synthase: Thein_0302, Thein_0538.
2. alpha-Isopropylmalate => (2R,3S)-3-Isopropylmalate. alpha-Isopropylmalate <=> 2-Isopropylmaleate + H2O (R03968, EC 4.2.1.33). Catalysed by 3-isopropylmalate/(R)-2-methylmalate dehydratase large subunit: Thein_1854; 3-isopropylmalate/(R)-2-methylmalate dehydratase small subunit: Thein_1855. Then: (2R,3S)-3-Isopropylmalate <=> 2-Isopropylmaleate + H2O (R04001, EC 4.2.1.33). Catalysed by 3-isopropylmalate/(R)-2-methylmalate dehydratase large subunit: Thein_1854; 3-isopropylmalate/(R)-2-methylmalate dehydratase small subunit: Thein_1855.
3. (2R,3S)-3-Isopropylmalate => 4-Methyl-2-oxopentanoate. (2R,3S)-3-Isopropylmalate + NAD+ <=> (2S)-2-Isopropyl-3-oxosuccinate + NADH + H+ (R04426, EC 1.1.1.85). Catalysed by 3-isopropylmalate dehydrogenase: Thein_0253. Then: 4-Methyl-2-oxopentanoate + CO2 <=> (2S)-2-Isopropyl-3-oxosuccinate (R01652). Non-enzymatic.

Isoleucine biosynthesis, pyruvate => 2-oxobutanoate (module M00535, partly present):
1. Pyruvate => (R)-2-Methylmalate. Reaction R07399. No gene is listed for this step.
2. (R)-2-Methylmalate => 2-Methylmaleate. (R)-2-Methylmalate <=> 2-Methylmaleate + H2O (R03896, EC 4.2.1.35). Catalysed by 3-isopropylmalate/(R)-2-methylmalate dehydratase large subunit: Thein_1854; 3-isopropylmalate/(R)-2-methylmalate dehydratase small subunit: Thein_1855.
3. 2-Methylmaleate => D-erythro-3-Methylmalate. 2-Methylmaleate + H2O <=> D-erythro-3-Methylmalate (R03898, EC 4.2.1.35). Catalysed by 3-isopropylmalate/(R)-2-methylmalate dehydratase large subunit: Thein_1854; 3-isopropylmalate/(R)-2-methylmalate dehydratase small subunit: Thein_1855.
4. D-erythro-3-Methylmalate => 2-Oxobutanoate. 2-Oxobutanoate + CO2 + NADH + H+ <=> D-erythro-3-Methylmalate + NAD+ (R00994, EC 1.1.1.85). Catalysed by 3-isopropylmalate dehydrogenase: Thein_0253.

Further reactions:
  L-Aspartate => 4-Phospho-L-aspartate. ATP + L-Aspartate <=> ADP + 4-Phospho-L-aspartate (R00480, EC 2.7.2.4). Catalysed by aspartate kinase: Thein_0303.
  4-Phospho-L-aspartate => L-Aspartate 4-semialdehyde. L-Aspartate 4-semialdehyde + Orthophosphate + NADP+ <=> 4-Phospho-L-aspartate + NADPH + H+ (R02291, EC 1.2.1.11). Catalysed by aspartate-semialdehyde dehydrogenase: Thein_1514.
  2-Oxoglutarate <=> L-Glutamate. L-Alanine + 2-Oxoglutarate <=> Pyruvate + L-Glutamate (R00258, EC 2.6.1.2). Catalysed by alanine-synthesizing transaminase: Thein_0043.
  Links 2-Oxoglutarate + L-Phenylalanine and L-Glutamate + Phenylpyruvate. L-Phenylalanine + 2-Oxoglutarate <=> Phenylpyruvate + L-Glutamate (R00694, EC 2.6.1.1). Catalysed by aspartate aminotransferase: Thein_1377; aspartate aminotransferase: Thein_2212.
  Links 2-Oxoglutarate + L-Tyrosine and L-Glutamate + 3-(4-Hydroxyphenyl)pyruvate. L-Tyrosine + 2-Oxoglutarate <=> 3-(4-Hydroxyphenyl)pyruvate + L-Glutamate (R00734, EC 2.6.1.1). Catalysed by aspartate aminotransferase: Thein_1377; aspartate aminotransferase: Thein_2212.
  Pyruvate => Acetyl-CoA. 2 Reduced ferredoxin + Acetyl-CoA + CO2 + 2 H+ <=> 2 Oxidized ferredoxin + Pyruvate + CoA (R01196, EC 1.2.7.1). Catalysed by pyruvate ferredoxin oxidoreductase alpha subunit: Thein_1420; pyruvate ferredoxin oxidoreductase beta subunit: Thein_1421; pyruvate ferredoxin oxidoreductase delta subunit: Thein_1419; pyruvate ferredoxin oxidoreductase gamma subunit: Thein_1418.
  2-Oxobutanoate => Propanoyl-CoA. 2 Oxidized ferredoxin + 2-Oxobutanoate + CoA <=> 2 Reduced ferredoxin + Propanoyl-CoA + CO2 + 2 H+ (R01199, EC 1.2.7.1). Catalysed by pyruvate ferredoxin oxidoreductase alpha subunit: Thein_1420; pyruvate ferredoxin oxidoreductase beta subunit: Thein_1421; pyruvate ferredoxin oxidoreductase delta subunit: Thein_1419; pyruvate ferredoxin oxidoreductase gamma subunit: Thein_1418.
  2-Oxobutanoate <=> (S)-2-Aminobutanoate. (S)-2-Aminobutanoate + 2-Oxoglutarate <=> 2-Oxobutanoate + L-Glutamate (R10991, EC 2.6.1.42). Catalysed by branched-chain amino acid aminotransferase: Thein_1369.
  Oxaloacetate <=> L-Aspartate. L-Aspartate + 2-Oxoglutarate <=> Oxaloacetate + L-Glutamate (R00355, EC 2.6.1.1). Catalysed by aspartate aminotransferase: Thein_1377; aspartate aminotransferase: Thein_2212.
  alpha-Isopropylmalate => (2R,3S)-3-Isopropylmalate. (2R,3S)-3-Isopropylmalate <=> alpha-Isopropylmalate (R10170, EC 4.2.1.33). Catalysed by 3-isopropylmalate/(R)-2-methylmalate dehydratase large subunit: Thein_1854; 3-isopropylmalate/(R)-2-methylmalate dehydratase small subunit: Thein_1855.
  (2R,3S)-3-Isopropylmalate => 4-Methyl-2-oxopentanoate. (2R,3S)-3-Isopropylmalate + NAD+ <=> 4-Methyl-2-oxopentanoate + CO2 + NADH + H+ (R10052, EC 1.1.1.85). Catalysed by 3-isopropylmalate dehydrogenase: Thein_0253.
  4-Methyl-2-oxopentanoate <=> L-Leucine. L-Leucine + 2-Oxoglutarate <=> 4-Methyl-2-oxopentanoate + L-Glutamate (R01090, EC 2.6.1.42). Catalysed by branched-chain amino acid aminotransferase: Thein_1369.
  2-(2'-Methylthio)ethylmalic acid <=> 3-(2'-Methylthio)ethylmalic acid (R08620, EC 4.2.1.170). Catalysed by 3-isopropylmalate/(R)-2-methylmalate dehydratase large subunit: Thein_1854.
  Links 2-Oxo-5-methylthiopentanoic acid and Homomethionine. 2-Oxo-5-methylthiopentanoic acid + L-Amino acid <=> Homomethionine + 2-Oxo acid (R08622, EC 2.6.1.-). Catalysed by branched-chain amino acid aminotransferase: Thein_1369.
  2-(3'-Methylthio)propylmalic acid <=> 3-(3'-Methylthio)propylmalic acid (R08624, EC 4.2.1.170). Catalysed by 3-isopropylmalate/(R)-2-methylmalate dehydratase large subunit: Thein_1854.
  Links 2-Oxo-6-methylthiohexanoic acid and Dihomomethionine. 2-Oxo-6-methylthiohexanoic acid + L-Amino acid <=> Dihomomethionine + 2-Oxo acid (R08626, EC 2.6.1.-). Catalysed by branched-chain amino acid aminotransferase: Thein_1369.
  2-(4'-Methylthio)butylmalic acid <=> 3-(4'-Methylthio)butylmalic acid (R08628, EC 4.2.1.170). Catalysed by 3-isopropylmalate/(R)-2-methylmalate dehydratase large subunit: Thein_1854.
  2-(5'-Methylthio)pentylmalic acid <=> 3-(5'-Methylthio)pentylmalic acid (R08634, EC 4.2.1.170). Catalysed by 3-isopropylmalate/(R)-2-methylmalate dehydratase large subunit: Thein_1854.
  2-(6'-Methylthio)hexylmalic acid <=> 3-(6'-Methylthio)hexylmalic acid (R08641, EC 4.2.1.170). Catalysed by 3-isopropylmalate/(R)-2-methylmalate dehydratase large subunit: Thein_1854.
  2-(7'-Methylthio)heptylmalic acid <=> 3-(7'-Methylthio)heptylmalic acid (R08645, EC 4.2.1.170). Catalysed by 3-isopropylmalate/(R)-2-methylmalate dehydratase large subunit: Thein_1854.

Modules complete in this genome:
  Valine/isoleucine biosynthesis, pyruvate => valine / 2-oxobutanoate => isoleucine (M00019)
  Ornithine biosynthesis, glutamate => ornithine (M00028)
  Citrate cycle, first carbon oxidation, oxaloacetate => 2-oxoglutarate (M00010)
  Leucine biosynthesis, 2-oxoisovalerate => 2-oxoisocaproate (M00432)
  Pyruvate oxidation, pyruvate => acetyl-CoA (M00307)

Related pathways:
  Citrate cycle (TCA cycle); Arginine biosynthesis; Alanine, aspartate and glutamate metabolism; Glycine, serine and threonine metabolism; Cysteine and methionine metabolism; Valine, leucine and isoleucine biosynthesis; Lysine biosynthesis; Lysine degradation; Pyruvate metabolism; Propanoate metabolism; Methane metabolism
